Transport, extracellular in Burkholderia gladioli
Subsystem of Burkholderia.gladioli_22_model (LanCong07/maize), a genome-scale metabolic model of Burkholderia gladioli. It holds 10 reactions.
The model file names no subsystems; reactions are grouped by the subsystem or pathway that their identifiers have in BiGG, VMH, KEGG or MetaCyc, so a group may be only a fragment of its pathway.

1. CO2 transporter via diffusion
   CO2 [extracellular space] <=> CO2 [cytosol]
   Genes: none (spontaneous)

2. H2O transport via diffusion
   H2O [extracellular space] <=> H2O [cytosol]
   Genes: none (spontaneous)

3. L methionine reversible transport via proton symport
   H+ [extracellular space] + L-Methionine [extracellular space] => H+ [cytosol] + L-Methionine [cytosol]

4. Nmntp
   H+ [extracellular space] + NMN [extracellular space] => H+ [cytosol] + NMN [cytosol]

5. L proline reversible transport via proton symport
   H+ [extracellular space] + L-Proline [extracellular space] => H+ [cytosol] + L-Proline [cytosol]

Boundary reactions, extracellular space, leaves the system: Fe2+.

Boundary reactions, extracellular space, both ways: Glycolaldehyde; L-Glutamine; L-Lysine; O2.